One subsystem of AGORA2 Staphylococcus aureus subsp aureus CBD 635, a genome-scale metabolic model of Staphylococcus aureus subsp aureus CBD 635, version 2.01: 183 reactions and 114 genes.

1. Demand for ATP, Cytosolic
   ATP + H2O -> ADP + H+ + phosphate  (cytosol)

2. DNA replication
   -> DNA replication  (cytosol)
   Genes: L230_RS21165 and unknown gene and L230_RS21625 and L230_RS20180 and L230_RS23810 and L230_RS19345 and L230_RS23245 and L230_RS19350 and L230_RS23250 and L230_RS15340 and L230_RS21620 and L230_RS19370 and L230_RS21285 and L230_RS19365 and L230_RS21735 and L230_RS19990 and (L230_RS23030 or L230_RS28150 or L230_RS26075 or L230_RS20835) and unknown gene and L230_RS15430 and L230_RS20075 and L230_RS20625 and L230_RS20630 and L230_RS24850

3. Protein biosynthesis
   -> Protein biosynthesis  (cytosol)
   Genes: L230_RS15450 and (L230_RS21900 or L230_RS0114305) and L230_RS25275 and L230_RS16170 and L230_RS19960 and L230_RS24790 and L230_RS15455 and L230_RS15525 and (L230_RS28790 or L230_RS19560 or L230_RS21340) and L230_RS21220 and L230_RS15210 and L230_RS21015 and L230_RS21765 and L230_RS15060 and L230_RS21170 and L230_RS18130 and L230_RS16180 and L230_RS17585 and L230_RS15260 and L230_RS20645 and L230_RS16195 and L230_RS25365 and L230_RS16145 and L230_RS20960 and L230_RS24785 and L230_RS16220 and L230_RS25335 and L230_RS20055 and L230_RS23025 and L230_RS25360 and L230_RS20650 and L230_RS20165 and unknown gene and L230_RS25325 and L230_RS16205 and L230_RS23720 and L230_RS25285 and L230_RS16270 and L230_RS16260 and L230_RS16235 and L230_RS16150 and L230_RS20955 and L230_RS19415 and L230_RS16225 and L230_RS20875 and L230_RS19340 and L230_RS20655 and L230_RS16110 and L230_RS16140 and L230_RS25330 and L230_RS20125 and L230_RS16210 and L230_RS16240 and L230_RS16130 and L230_RS16265 and unknown genes and L230_RS16175 and (L230_RS26720 or L230_RS26290) and L230_RS19875 and L230_RS16190 and L230_RS19385 and L230_RS16245 and L230_RS26190 and L230_RS20040 and L230_RS16250 and L230_RS16105 and L230_RS26735 and L230_RS15435 and (L230_RS19555 or L230_RS16200) and L230_RS21860 and L230_RS16255 and L230_RS16215 and L230_RS23035 and L230_RS20885 and L230_RS16230 and L230_RS16185

4. RNA transcription
   -> RNA transcription  (cytosol)
   Genes: L230_RS21290 and L230_RS19910 and unknown gene and L230_RS16135 and L230_RS19445 and L230_RS25350 and L230_RS19335 and L230_RS25345 and L230_RS20045 and L230_RS23735 and unknown gene and L230_RS20080 and L230_RS19440

Boundary reactions, cytosol, leaves the system: 4-Hydroxy-benzyl alcohol; 5-deoxyribose; 5-Methylthio-D-ribose; S-Adenosyl-4-methylthio-2-oxobutanoate; Hydroquinone; Sodium; Biotin; 5-Deoxyadenosine; teichuronic acid (GlcA + GalNac, 45 repeating unit).

Boundary reactions, cytosol, both ways: 4,5-dihydroxy-2,3-pentanedione; Produced biomass; Peptidoglycan polymer (n-1 subunits); Sulfur.

Boundary reactions, extracellular space, both ways: 2-Oxobutanoate; 5-Aminosalicylic Acid (Mesalamine); 7-Aminoclonazepam; Acetate; N-Acetyl-5-Aminosalicylic Acid; Acetaldehyde; N-acetyl-D-glucosamine; N-Acetylisoniazid; N-acetylneuraminate; (R)-Acetoin; Adenine; Adenosine; Adenosylcobalamin; 2-Oxoglutarate; D-alanine; L-alanine; L-alanyl-L-aspartate; L-alanyl-L-glutamine; L-alanyl-L-glutamate; L-alanylglycine; L-alanyl-L-histidine; L-alanyl-L-leucine; L-alanyl-L-threonine; 7-Amino Nitrozepam; L-arabinose; Arbutin; L-arginine; Arsenobetaine; arsenite; arsenate; L-aspartate; Biotin; benzoate; Benzamide; calcium(2+); Cob(I)alamin; Cadmium; L-cysteinylglycine; Chloramphenicol; Choline; Choline sulfate; Citrate; Chloride; Carbon dioxide; Co2+; L-Carnitine; crotonobetaine; Cu2+; L-cysteine; Cytidine; Clonazepam; 2-deoxyadenosine; Deoxycytidine; Gemcitabine; 2,2-Difluorodeoxyuridine; Deoxyguanosine; Diacetyl; Deoxyinosine; 2-deoxy-D-ribose; Deoxyuridine; Ethanol; formaldehyde; Fe2+; Fe3+; Ferrichrome; Folate; Formate; D-Fructose; L-Fucose 1-phosphate; D-Glucose 6-phosphate; D-Galactose; galactitol; D-Glucosamine; gamma-butyrobetaine; D-glucose; D-gluconate; L-glutamine; L-glutamate; Glycine; Glycyl-L-asparagine; Glycyl-L-aspartate; glycine betaine; Glycerol; Glycerol 3-phosphate; Gly-Cys; Glycyl-L-glutamine; Glycyl-L-glutamate; Glycylleucine; Glycyl-L-methionine; Glycylphenylalanine; Glycylproline; Glycyl-L-tyrosine; proton; Water; Hydrogen sulfide; Hg2+; L-histidine; L-isoleucine; Inosine; Isoniazid; potassium; D-lactate; L-lactate; Lactose; L-leucine; L-lysine; L-malate; Maltose; Maltohexaose; maltotriose; D-Mannose; D-Mannose 6-phosphate; methanol; D-Methionine; L-methionine; L-methionyl-L-alanine; L-methionine-R-sulfoxide; L-Methionine Sulfoxide; magnesium; Mn2+; D-Mannitol; Menaquinone 7; Menaquinone 8; Sodium; Nicotinate; Nicotinamide; Nitrosochloramphenicol; Ammonium; nickel; Nitrite; Nitrate; Nitrazepam, Benzalin, Neozepam; O2; Ornithine; Lead; Protoheme; hydrogenphosphate; Pimelate; (R)-Pantothenate; Diphosphate; L-proline; Putrescine; R406; R788 (Fostamatinib); D-ribose; Riboflavin; Salicin; D-glucitol; D-serine; L-serine.

Boundary reactions, extracellular space, both ways: Siroheme; sulfate; Spermidine; Succinate; Sucrose; Thiamin; Thymidine; trimethylamine; Trimethylamine N-oxide; Trehalose; uracil; Urea; Uridine; L-valine; Xanthine; Zinc.

Genes: L230_RS21165, L230_RS21625, L230_RS20180, L230_RS23810, L230_RS19345, L230_RS23245, L230_RS19350, L230_RS23250, L230_RS15340, L230_RS21620, L230_RS19370, L230_RS21285, L230_RS19365, L230_RS21735, L230_RS19990, L230_RS23030, L230_RS28150, L230_RS26075, L230_RS20835, L230_RS15430, L230_RS20075, L230_RS20625, L230_RS20630, L230_RS24850, L230_RS15450, L230_RS21900, L230_RS0114305, L230_RS25275, L230_RS16170, L230_RS19960, L230_RS24790, L230_RS15455, L230_RS15525, L230_RS28790, L230_RS19560, L230_RS21340, L230_RS21220, L230_RS15210, L230_RS21015, L230_RS21765, L230_RS15060, L230_RS21170, L230_RS18130, L230_RS16180, L230_RS17585, L230_RS15260, L230_RS20645, L230_RS16195, L230_RS25365, L230_RS16145, L230_RS20960, L230_RS24785, L230_RS16220, L230_RS25335, L230_RS20055, L230_RS23025, L230_RS25360, L230_RS20650, L230_RS20165, L230_RS25325, L230_RS16205, L230_RS23720, L230_RS25285, L230_RS16270, L230_RS16260, L230_RS16235, L230_RS16150, L230_RS20955, L230_RS19415, L230_RS16225, L230_RS20875, L230_RS19340, L230_RS20655, L230_RS16110, L230_RS16140, L230_RS25330, L230_RS20125, L230_RS16210, L230_RS16240, L230_RS16130, L230_RS16265, L230_RS16175, L230_RS26720, L230_RS26290, L230_RS19875, L230_RS16190, L230_RS19385, L230_RS16245, L230_RS26190, L230_RS20040, L230_RS16250, L230_RS16105, L230_RS26735, L230_RS15435, L230_RS19555, L230_RS16200, L230_RS21860, L230_RS16255, L230_RS16215, L230_RS23035, L230_RS20885, L230_RS16230, L230_RS16185, L230_RS21290, L230_RS19910, L230_RS16135, L230_RS19445, L230_RS25350, L230_RS19335, L230_RS25345, L230_RS20045, L230_RS23735, L230_RS20080, L230_RS19440

Subsystem: Exchange/demand reaction